AGORA2 Parabacteroides distasonis ATCC 8503: Histidine metabolism
Organism: Parabacteroides distasonis ATCC 8503
16 reactions and 13 genes.
Reactions are grouped by the subsystem they have in other AGORA2 strains.

- ATP + 5-Phospho-alpha-D-ribose 1-diphosphate -> Diphosphate + 1-(5-Phosphoribosyl)-ATP in the cytoplasm. ATP phosphoribosyltransferase (EC 2.4.2.17), encoded by 435591.13.949_1.peg.
- H2O + 1-(5-Phosphoribosyl)-ATP -> H+ + Diphosphate + 1-(5-Phosphoribosyl)-AMP in the cytoplasm. phosphoribosyl-ATP pyrophosphatase (EC 3.6.1.31), encoded by 435591.13.2002_5_4.peg.
- H2O + 1-(5-Phosphoribosyl)-AMP -> 1-(5-Phosphoribosyl)-5-[(5-phosphoribosylamino)methylideneamino]imidazole-4-carboxamide in the cytoplasm. phosphoribosyl-AMP cyclohydrolase (EC 3.5.4.19), encoded by 435591.13.2002_5_4.peg.
- 1-(5-Phosphoribosyl)-5-[(5-phosphoribosylamino)methylideneamino]imidazole-4-carboxamide <-> 5-[(5-phospho-1-deoxyribulos-1-ylamino)methylideneamino]-1-(5-phosphoribosyl)imidazole-4-carboxamide in the cytoplasm. 1-(5-phosphoribosyl)-5-[(5-phosphoribosylamino)methylideneamino)imidazole-4-carboxamide isomerase (EC 5.3.1.16), encoded by 435591.13.2000_6.peg.
- L-glutamine + 5-[(5-phospho-1-deoxyribulos-1-ylamino)methylideneamino]-1-(5-phosphoribosyl)imidazole-4-carboxamide -> 5-Amino-1-(5-Phospho-D-ribosyl)imidazole-4-carboxamide + D-erythro-1-(Imidazol-4-yl)glycerol 3-phosphate + L-glutamate + H+ in the cytoplasm. Imidazole-glycerol-3-phosphate synthase (EC 2.4.2.-), encoded by 435591.13.1999_7.peg.
- D-erythro-1-(Imidazol-4-yl)glycerol 3-phosphate -> H2O + 3-(Imidazol-4-yl)-2-oxopropyl phosphate in the cytoplasm. imidazoleglycerol-phosphate dehydratase (EC 4.2.1.19), encoded by 435591.13.952_11_8.peg.
- 2-Oxoglutarate + L-Histidinol phosphate <-> L-glutamate + 3-(Imidazol-4-yl)-2-oxopropyl phosphate in the cytoplasm. Histidinol-phosphate aminotransferase (EC 2.6.1.9), encoded by 435591.13.951_9.peg.
- H2O + L-Histidinol phosphate -> L-Histidinol + phosphate in the cytoplasm. histidinol-phosphatase (EC 3.1.3.15), encoded by 435591.13.1218_11.peg or 435591.13.952_11_8.peg.
- H2O + L-Histidinol + 2 NAD+ -> 3 H+ + L-histidine + 2 NADH in the cytoplasm. histidinol dehydrogenase (EC 1.1.1.23), encoded by 435591.13.950_15.peg.
- L-histidine -> Ammonium + Urocanate in the cytoplasm. Histidase (EC 4.3.1.3), encoded by 435591.18.peg.3723.
- H2O + Urocanate -> 4-Imidazolone-5-propanoate in the cytoplasm. Urocanase (EC 4.2.1.49), encoded by 435591.18.peg.3719.
- 4-Imidazolone-5-propanoate + H2O -> N-Formimidoyl-L-glutamate + H+ in the cytoplasm. Imidazolonepropionase (EC 3.5.2.7), encoded by 435591.18.peg.3721.
- N-Formimidoyl-L-glutamate + H+ + 5,6,7,8-Tetrahydrofolate -> 5-Formiminotetrahydrofolate + L-glutamate in the cytoplasm. Glutamate Formimidoyltransferase (EC 2.1.2.5, 4.3.1.4), no gene assigned.
- L-Histidinol + NAD+ <-> H+ + L-Histidinal + NADH in the cytoplasm. L-histidinol:NAD+ oxidoreductase, encoded by 435591.18.peg.990.
- H2O + L-Histidinal + NAD+ -> 2 H+ + L-histidine + NADH in the cytoplasm. L-histidinal:NAD+ oxidoreductase, encoded by 435591.18.peg.990.
- H2O + Indole-3-acetamide -> indole-3-acetate + Ammonium in the cytoplasm. iad[c] amidohydrolase (EC 3.5.1.4), encoded by 435591.18.peg.1203.

Genes: 435591.13.949_1.peg, 435591.18.peg.3723, 435591.13.950_15.peg, 435591.18.peg.990, 435591.13.1218_11.peg, 435591.13.952_11_8.peg, 435591.13.951_9.peg, 435591.13.1999_7.peg, 435591.18.peg.1203, 435591.18.peg.3721, 435591.13.2002_5_4.peg, 435591.13.2000_6.peg, 435591.18.peg.3719